Thiamine metabolism in Mycolicibacterium iranicum
Subsystem of 912594.4 (emmamglass/ProbioticsAndWomensHealth), a genome-scale metabolic model of Mycolicibacterium iranicum. It holds 10 reactions and 13 genes.
The model file names no subsystems; reactions are grouped by the subsystem or pathway that their identifiers have in BiGG, VMH, KEGG or MetaCyc, so a group may be only a fragment of its pathway.
Identifiers like mgi:Mflv_3923 are KEGG genes, often of other species, which seem to stand in for this genome's matching genes.

1. 1-Deoxy-D-Xylulose-5-Phosphate Synthase, EC 2.2.1.7
   Pyruvate + H+ + Glyceraldehyde3-phosphate → 1-deoxy-D-xylulose5-phosphate + CO2  (cytosol)
   Genes: mgi:Mflv_3923

2. glycine oxidase, EC 1.4.3.19
   Glycine → Iminoglycine + 2 H+  (cytosol)
   Genes: msp:Mspyr1_05810

3. Thiamin Hydrolase, EC 3.5.99.2
   Toxopyrimidine + 4-Methyl-5--2-hydroxyethyl-thiazole → H2O + Thiamin  (cytosol)
   Genes: mauu:NCTC10437_02838

4. Hydroxymethylpyrimidine Kinase (Phosphorylating), EC 2.7.1.49
   ATP + Toxopyrimidine ⇌ ADP + H+ + 4-Amino-5-phosphomethyl-2-methylpyrimidine  (cytosol)
   Genes: mva:Mvan_0724

5. Hydroxymethylpyrimidine Phosphokinase, EC 2.7.4.7
   4-Amino-5-phosphomethyl-2-methylpyrimidine + ATP ⇌ ADP + 4-Amino-2-methyl-5-diphosphomethylpyrimidine  (cytosol)
   Genes: mva:Mvan_0724

6. Tmp-Ppase, EC 2.5.1.3
   4-Methyl-5--2-phosphoethyl-thiazole + 4-Amino-2-methyl-5-diphosphomethylpyrimidine + H+ ⇌ PPi + Thiamine phosphate  (cytosol)
   Genes: mvq:MYVA_0548 or agv:OJF2_58000

7. ATP:thiamin-phosphate phosphotransferase, EC 2.7.4.16
   Thiamine phosphate + ATP → ADP + TPP  (cytosol)
   Genes: aja:AJAP_17455 or mva:Mvan_2151

8. Thiamin Diphosphate Phosphohydrolase, EC 3.6.1.15
   H2O + TPP ⇌ Phosphate + H+ + Thiamine phosphate  (cytosol)
   Genes: mva:Mvan_1770 or psuu:Psuf_007680

9. ATP:thiamine phosphotransferase, EC 2.7.1.89
   ADP + Thiamine phosphate → Thiamin + ATP  (cytosol)
   Genes: mhyd:GTQ55_13420 or rmb:K529_015170

10. Rxnqt-4191.D, EC 3.1.3.-, 3.1.3.100, 3.1.3.2
   H2O + Thiamine phosphate → Phosphate + H+ + Thiamin  (cytosol)
   Genes: mva:Mvan_1770 or llm:llmg_1854 or psuu:Psuf_007680